glycolysis IV (plant cytosol) in an organism or community that the file does not name
Subsystem of output_orthofinder_from_sf301 (PaulineGHG/aucomana), a genome-scale metabolic model of an organism or community that the file does not name. It holds 8 reactions and 11 genes.

reaction | equation | compartment | EC | gene rule | PMID
2PGADEHYDRAT-RXN: enolase | 2-phospho-D-glycerate ⇌ H2O + phosphoenolpyruvate | cytosol | - | c3344 | -
PEPDEPHOS-RXN: pyruvate kinase I | H+ + phosphoenolpyruvate + ADP → ATP + pyruvate | cytosol | - | (c2268) or (c2071) | -
3PGAREARR-RXN: putative 2,3-bisphosphoglycerate-independent phosphoglycerate mutase | 2-phospho-D-glycerate ⇌ 3-phospho-D-glycerate | cytosol | - | c4438 | -
PHOSGLYPHOS-RXN: phosphoglycerate kinase | 3-phospho-D-glycerate + ATP ⇌ 3-phospho-D-glyceroyl phosphate + ADP | cytosol | - | c3504 | -
GAPOXNPHOSPHN-RXN: glyceraldehyde-3-phosphate dehydrogenase A | D-glyceraldehyde 3-phosphate + phosphate + NAD+ ⇌ H+ + 3-phospho-D-glyceroyl phosphate + NADH | cytosol | - | (c2184) or (c1843) | -
6PFRUCTPHOS-RXN: 6-phosphofructokinase II | ATP + β-D-fructofuranose 6-phosphate → H+ + ADP + β-D-fructose 1,6-bisphosphate | cytosol | - | (c4867) or (c2121) | -
F16ALDOLASE-RXN: fructose-bisphosphate aldolase, class II | β-D-fructose 1,6-bisphosphate ⇌ glycerone phosphate + D-glyceraldehyde 3-phosphate | cytosol | - | c3503 | -
TRIOSEPISOMERIZATION-RXN: triosephosphate isomerase | D-glyceraldehyde 3-phosphate ⇌ glycerone phosphate | cytosol | - | c4871 | -

Genes: c3344, c4438, c4867, c2121, c3503, c2184, c1843, c2268, c2071, c3504, c4871